One subsystem of faecalibacterium_taiwanense (brovolia/bacmodel), a genome-scale metabolic model of Faecalibacterium taiwanense: 23 reactions and 2 genes.

reaction | equation | compartment | EC | gene rule | PMID
Succinyl-CoA:acetyl-CoA C-acyltransferase | CoA + 3-Oxoadipyl-CoA -> Acetyl-CoA + Succinyl-CoA | cytosol | 2.3.1.16, 2.3.1.9 | scaffold2_size492260_286 | -
Acetyl-CoA:acetyl-CoA C-acetyltransferase | 2 Acetyl-CoA <-> CoA + Acetoacetyl-CoA | cytosol | 2.3.1.16, 2.3.1.9 | scaffold2_size492260_286 | -
acetyl-CoA:propanoyl-CoA 2-C-acetyltransferase | Acetyl-CoA + Propionyl-CoA <-> CoA + 2-Methylacetoacetyl-CoA | cytosol | 2.3.1.16, 2.3.1.9 | scaffold2_size492260_286 | -
butanoyl-CoA:acetyl-CoA C-butanoyltransferase | Acetyl-CoA + Butyryl-CoA <-> CoA + 3-Oxohexanoyl-CoA | cytosol | 2.3.1.16, 2.3.1.9 | scaffold2_size492260_286 | -
Octanoyl-CoA:acetyl-CoA C-acyltransferase | Acetyl-CoA + Octanoyl-CoA <-> CoA + 3-Oxodecanoyl-CoA | cytosol | 2.3.1.16, 2.3.1.9 | scaffold2_size492260_286 | -
myristoyl-CoA:acetylCoA C-myristoyltransferase | Acetyl-CoA + Myristoyl-CoA <-> CoA + 3-Oxopalmitoyl-CoA | cytosol | 2.3.1.16, 2.3.1.9 | scaffold2_size492260_286 | -
Decanoyl-CoA:acetyl-CoA C-acyltransferase | Acetyl-CoA + Decanoyl-CoA <-> CoA + 3-Oxododecanoyl-CoA | cytosol | 2.3.1.16, 2.3.1.9 | scaffold2_size492260_286 | -
Hexanoyl-CoA:acetyl-CoA C-acyltransferase | Acetyl-CoA + Hexanoyl-CoA <-> CoA + 3-Oxooctanoyl-CoA | cytosol | 2.3.1.16, 2.3.1.9 | scaffold2_size492260_286 | -
rxn03796 | CoA + Benzoyl acetyl-CoA <-> H+ + Acetyl-CoA + Benzoyl-CoA | cytosol | 2.3.1.16, 2.3.1.9 | scaffold2_size492260_286 | -
Acyl-CoA:acetyl-CoA C-acyltransferase | Acetyl-CoA + Acyl-CoA <-> CoA + 3-Oxoacyl-CoA | cytosol | 2.3.1.16, 2.3.1.9 | scaffold2_size492260_286 | -
Lauroyl-CoA:acetyl-CoA C-acyltransferase | Acetyl-CoA + Lauroyl-CoA <-> CoA + 3-Oxotetradecanoyl-CoA | cytosol | 2.3.1.16, 2.3.1.9 | scaffold2_size492260_286 | -
rxn07681 | Acetyl-CoA + OPC6-CoA <-> CoA + 3-Oxo-OPC8-CoA | cytosol | 2.3.1.16, 2.3.1.9 | scaffold2_size492260_286 | -
rxn07685 | Acetyl-CoA + OPC4-CoA <-> CoA + 3-Oxo-OPC6-CoA | cytosol | 2.3.1.16, 2.3.1.9 | scaffold2_size492260_286 | -
rxn07689 | Acetyl-CoA + (+)-7-Isojasmonic acid CoA <-> CoA + 3-Oxo-OPC4-CoA | cytosol | 2.3.1.16, 2.3.1.9 | scaffold2_size492260_286 | -
rxn07727 | Acetyl-CoA + (4Z,7Z,10Z,13Z,16Z,19Z)-Docosahexaenoyl-CoA <-> CoA + (6Z,9Z,12Z,15Z,18Z,21Z)-3-Oxotetracosahexa-6,9,12,15,18,21-enoyl-CoA | cytosol | 2.3.1.16, 2.3.1.9 | scaffold2_size492260_286 | -
rxn07743 | Acetyl-CoA + (4Z,7Z,10Z,13Z,16Z)-Docosapentaenoyl-CoA <-> CoA + (6Z,9Z,12Z,15Z,18Z)-3-Oxotetracosapenta-6,9,12,15,18-enoyl-CoA | cytosol | 2.3.1.16, 2.3.1.9 | scaffold2_size492260_286 | -
7-methyl-3-oxo-6-octenoyl-CoA:acetyl-CoA C-acyltransferase | CoA + 7-Methyl-3-oxo-6-octenoyl-CoA <-> Acetyl-CoA + 5-Methylhex-4-enoyl-CoA | cytosol | 2.3.1.16, 2.3.1.9 | scaffold2_size492260_286 | -
3-methylcrotonyl-CoA:acetyl-CoA C-acyltransferase | CoA + 5-Methyl-3-oxo-4-hexenoyl-CoA <-> H+ + Acetyl-CoA + Dimethylacryloyl-CoA | cytosol | 2.3.1.16, 2.3.1.9 | scaffold2_size492260_286 | -
Isopentenyl-diphosphate delta3-delta2-isomerase | Isopentenyldiphosphate <-> DMAPP | cytosol | 5.3.3.2 | - | -
ATP:(R)-mevalonate 5-phosphotransferase | ATP + Mevalonic acid -> H+ + ADP + 5-phosphomevalonate | cytosol | 2.7.1.36 | scaffold1_size448814_290 | -
acetyl-CoA C-acyltransferase, putative / 3-ketoacyl-CoA thiolase, putative | CoA + 3alpha,7alpha-Dihydroxy-5beta-24-oxocholestanoyl-CoA -> Propionyl-CoA + Chenodeoxyglycocholoyl-CoA | cytosol | 2.3.1.16, 2.3.1.9 | scaffold2_size492260_286 | -
3-ketoacyl-CoA thiolase | CoA + 3-Oxostearoyl-CoA -> H+ + Acetyl-CoA + Palmitoyl-CoA | cytosol | 2.3.1.16, 2.3.1.9 | scaffold2_size492260_286 | -
Isopentenyl phosphate isomerase | Isopentenyl phosphate <-> DMAP | cytosol | 5.3.3.2 | - | -

Genes: scaffold2_size492260_286, scaffold1_size448814_290

Subsystem: mevalonate pathway II (archaea)